Aminobenzoate degradation in Lactiplantibacillus plantarum
Subsystem of Lactobacillus plantarum strain DSM 20246 (Tjmoutinho/Lactobacillus), a genome-scale metabolic model of Lactiplantibacillus plantarum. It holds 3 reactions and 2 genes.
The model file names no subsystems; reactions are grouped by the subsystem or pathway that their identifiers have in BiGG, VMH, KEGG or MetaCyc, so a group may be only a fragment of its pathway.

1. Acylamide aminohydrolase (rxn03869_c), EC 3.5.1.4
   H2O + Benzamide → NH3 + Benzoate  (cytosol)
   Genes: 1590_._346_._peg_._675

2. rxn03721 (rxn03721_c), EC 3.1.8.1
   H2O + DNTP ⇌ H+ + PNP + DETP  (cytosol)
   Genes: 1590_._346_._peg_._857

3. rxn03837 (rxn03837_c), EC 3.1.8.1
   H2O + Paraoxon ⇌ H+ + PNP + Diethylphosphoric acid  (cytosol)
   Genes: 1590_._346_._peg_._857